Cardiolipin Biosynthesis CL(18:0/18:3(9Z,12Z,15Z)/20:3(5Z,8Z,11Z)/20:4(5Z,8Z,11Z,14Z)) (SMP0084674, PW085692)

Organism: Caenorhabditis elegans
Category: Metabolite Pathway / Metabolic

Description
Cardiolipin (CL) is an important component of the inner mitochondrial membrane where it constitutes about 20% of the total lipid composition. It is essential for the optimal function of numerous enzymes that are involved in mitochondrial energy metabolism (Wikipedia). Cardiolipin biosynthesis occurs mainly in the mitochondria, but there also exists an alternative synthesis route for CDP-diacylglycerol that takes place in the endoplasmic reticulum. This second route may supplement this pathway. All membrane-localized enzymes are coloured dark green in the image. First, dihydroxyacetone phosphate (or glycerone phosphate) from glycolysis is used by the cytosolic enzyme glycerol-3-phosphate dehydrogenase [NAD(+)] to synthesize sn-glycerol 3-phosphate. Second, the mitochondrial outer membrane enzyme glycerol-3-phosphate acyltransferase esterifies an acyl-group to the sn-1 position of sn-glycerol 3-phosphate to form 1-acyl-sn-glycerol 3-phosphate (lysophosphatidic acid or LPA). Third, the enzyme 1-acyl-sn-glycerol-3-phosphate acyltransferase converts LPA into phosphatidic acid (PA or 1,2-diacyl-sn-glycerol 3-phosphate) by esterifying an acyl-group to the sn-2 position of the glycerol backbone. PA is then transferred to the inner mitochondrial membrane to continue cardiolipin synthesis. Fourth, magnesium-dependent phosphatidate cytidylyltransferase catalyzes the conversion of PA into CDP-diacylglycerol. Fifth, CDP-diacylglycerol--glycerol-3-phosphate 3-phosphatidyltransferase synthesizes phosphatidylglycerophosphate (PGP). Sixth, phosphatidylglycerophosphatase and protein-tyrosine phosphatase dephosphorylates PGP to form phosphatidylglycerol (PG). Last, cardiolipin synthase catalyzes the synthesis of cardiolipin by transferring a phosphatidyl group from a second CDP-diacylglycerol to PG.

Steps
1. NADH + Dihydroxyacetone phosphate + Hydrogen Ion => NAD + Glycerol 3-phosphate; catalysed by Glycerol-3-phosphate dehydrogenase [NAD(+)], cytoplasmic (gpdh-2)
2. Stearoyl-CoA + Glycerol 3-phosphate => Coenzyme A + LPA(18:0/0:0); catalysed by Probable glycerol-3-phosphate acyltransferase, mitochondrial (acl-6)
3. LPA(18:0/0:0) + alpha-Linolenoyl-CoA => Coenzyme A + PA(18:0/18:3(9Z,12Z,15Z)); catalysed by Putative 1-acyl-sn-glycerol-3-phosphate acyltransferase acl-1 (acl-1)
4. Transport: PA(18:0/18:3(9Z,12Z,15Z)) [Mitochondrial Outer Membrane] => PA(18:0/18:3(9Z,12Z,15Z)) [Mitochondrial Inner Membrane]
5. PA(18:0/18:3(9Z,12Z,15Z)) + Cytidine triphosphate => CDP-DG(18:0/18:3(9Z,12Z,15Z)) + Pyrophosphate; catalysed by Phosphatidate cytidylyltransferase (cdgs-1); EC 2.7.7.41
6. CDP-DG(18:0/18:3(9Z,12Z,15Z)) + Glycerol 3-phosphate => Cytidine monophosphate + PGP(18:0/18:3(9Z,12Z,15Z)); catalysed by CDP-diacylglycerol--glycerol-3-phosphate 3-phosphatidyltransferase (pgs-1); EC 2.7.8.5
7. Water + PGP(18:0/18:3(9Z,12Z,15Z)) => Phosphate + PG(18:0/18:3(9Z,12Z,15Z)); catalysed by Uncharacterized protein (F13D11.3)
8. CDP-DG(20:3(5Z,8Z,11Z)/20:4(5Z,8Z,11Z,14Z)) + PG(18:0/18:3(9Z,12Z,15Z)) => Cytidine monophosphate + CL(18:0/18:3(9Z,12Z,15Z)/20:3(5Z,8Z,11Z)/20:4(5Z,8Z,11Z,14Z)); catalysed by Probable cardiolipin synthase (CMP-forming) (crls-1)

Linked pathways
Glycolysis via Dihydroxyacetone phosphate

Proteins
Probable glycerol-3-phosphate dehydrogenase 2 (gpdh-2, P34517); Probable cardiolipin synthase (CMP-forming) (crls-1, O01916); Uncharacterized protein (F13D11.3, Q19388); CDP-diacylglycerol--glycerol-3-phosphate 3-phosphatidyltransferase (pgs-1, Q9BL79); Phosphatidate cytidylyltransferase (cdgs-1, P53439); Putative 1-acyl-sn-glycerol-3-phosphate acyltransferase acl-1 (acl-1, Q93841); Probable glycerol-3-phosphate acyltransferase, mitochondrial (acl-6, Q22949)

Metabolites
CDP-DG(18:0/18:3(9Z,12Z,15Z)); CDP-DG(20:3(5Z,8Z,11Z)/20:4(5Z,8Z,11Z,14Z)); CL(18:0/18:3(9Z,12Z,15Z)/20:3(5Z,8Z,11Z)/20:4(5Z,8Z,11Z,14Z)); Coenzyme A; Cytidine monophosphate; Cytidine triphosphate; Dihydroxyacetone phosphate; Glycerol 3-phosphate; Hydrogen Ion; LPA(18:0/0:0); NAD; NADH; PA(18:0/18:3(9Z,12Z,15Z)); PG(18:0/18:3(9Z,12Z,15Z)); PGP(18:0/18:3(9Z,12Z,15Z)); Phosphate; Pyrophosphate; Stearoyl-CoA; Water; alpha-Linolenoyl-CoA

References
PMID 22409430, PMID 28978773, PMID 26121959, PMID 7906398, PMID 9851916, PMID 24449268